Pathway: Caprolactam degradation - Burkholderia sp. KJ006
KEGG pathway buk00930
Organism: Burkholderia sp. KJ006 (Prokaryotes > Bacteria > Betaproteobacteria > Burkholderia)
Genes are placed on KEGG's reference pathway by orthology. The organism may not use every step.
Class: Metabolism > Xenobiotics biodegradation and metabolism

Reactions
5-Carboxy-2-pentenoyl-CoA => (3S)-3-Hydroxyadipyl-CoA. 5-Carboxy-2-pentenoyl-CoA + H2O <=> (3S)-3-Hydroxyadipyl-CoA (R06942, EC 4.2.1.17). Catalysed by enoyl-CoA hydratase: MYA_0457.
Cyclohexyl isocyanide => N-Cyclohexylformamide. N-Cyclohexylformamide <=> Cyclohexyl isocyanide + H2O (R05771, EC 4.2.1.103). Catalysed by cyclohexyl-isocyanide hydratase: MYA_2423.
Cyclohexane => Cyclohexanol. Cyclohexane + Oxygen + NADH + H+ <=> Cyclohexanol + NAD+ + H2O (R06945, EC 1.14.15.3). Catalysed by alkane 1-monooxygenase: MYA_0870.
